One subsystem of AGORA 1.03 Lachnospiraceae bacterium sp. 5_1_63FAA, a genome-scale metabolic model of Lachnospiraceae bacterium sp. 5_1_63FAA: 7 reactions and 3 genes.

1. Cobinamide adenyltransferase, EC 2.5.1.17
   ATP + Cobinamide + H+ <=> Adenosyl cobinamide + triphosphate(5-)  (cytosol)
   Genes: 658089.3.peg.139

2. cob(I)alamin adenosyltransferase, EC 2.5.1.17
   ATP + Cob(I)alamin + H+ <=> Adenosylcobalamin + triphosphate(5-)  (cytosol)
   Genes: 658089.3.peg.139

3. cob(I)yrinic acid a,c-diamide adenosyltransferase, EC 2.5.1.17
   ATP + Cob(I)yrinate a,c diamide + H+ => Adenosyl cobyrinate diamide + triphosphate(5-)  (cytosol)
   Genes: 658089.3.peg.139

4. threonine-phosphate decarboxylase
   H+ + L-Threonine O-3-phosphate => D-1-Aminopropan-2-ol O-phosphate + CO2  (cytosol)
   Genes: 658089.3.peg.109

5. uroporphyrinogen methyltransferase, EC 2.1.1.107
   2 S-Adenosyl-L-methionine + Uroporphyrinogen III => 2 S-Adenosyl-L-homocysteine + dihydrosirohydrochlorin + H+  (cytosol)
   Genes: 658089.3.peg.1509

6. sirohydrochlorin dehydrogenase (NAD), EC 1.3.1.76
   dihydrosirohydrochlorin + NAD+ => H+ + NADH + sirohydrochlorin  (cytosol)
   Genes: 658089.3.peg.1509 or 658089.3.peg.1509

7. sirohydrochlorin ferrochelatase, EC 4.99.1.4
   Fe2+ + sirohydrochlorin => 3 H+ + Siroheme  (cytosol)
   Genes: 658089.3.peg.1509

Subsystem: Vitamin B12 metabolism